One subsystem of Enterobacter-Hormaechei (paromita98/RECONSTRUCTION-OF-GENOME-SCALE-METABOLIC-MODEL), a genome-scale metabolic model of Enterobacter hormaechei: 47 reactions and 1 gene.

1. Butanoate:CoA ligase (AMP-forming), EC 6.2.1.3
   ATP + CoA + Butyrate → PPi + H+ + AMP + Butyryl-CoA  (cytosol)

2. FACOAL140(ISO), EC 6.2.1.3
   ATP + CoA + fa1 → PPi + AMP + fa1coa  (cytosol)

3. FACOAL150(anteiso), EC 6.2.1.3
   ATP + CoA + fa4 → PPi + AMP + fa4coa  (cytosol)

4. FACOAL150(ISO), EC 6.2.1.3
   ATP + CoA + fa3 → PPi + AMP + fa3coa  (cytosol)

5. FACOAL160(ISO), EC 6.2.1.3
   ATP + CoA + fa6 → PPi + AMP + fa6coa  (cytosol)

6. FACOAL170(anteiso), EC 6.2.1.3
   ATP + CoA + fa12 → PPi + AMP + fa12coa  (cytosol)

7. FACOAL170(ISO), EC 6.2.1.3
   ATP + CoA + fa11 → PPi + AMP + fa11coa  (cytosol)

8. fatty-acid-CoA ligase (decanoate transport via vectoral Co-A coupling), EC 6.2.1.3
   ATP [cytosol] + CoA [cytosol] + H+ [extracellular space] + Decanoate [extracellular space] → PPi [cytosol] + 2 H+ [cytosol] + AMP [cytosol] + Decanoyl-CoA [cytosol]

9. decanoyl-CoA hydrolase, EC 3.1.2.2
   H2O + Decanoyl-CoA → H+ + CoA + Decanoate  (cytosol)
   Genes: NZ_CP035385_1_1106797_1106177

10. fatty-acid--CoA ligase (decanoate), peroxisomal, EC 6.2.1.3
   ATP + CoA + Decanoate → PPi + H+ + AMP + Decanoyl-CoA  (cytosol)

11. fatty-acid-CoA ligase (dodecanoate transport via vectoral Co-A coupling), EC 6.2.1.3
   ATP [cytosol] + CoA [cytosol] + H+ [extracellular space] + ddca [extracellular space] → PPi [cytosol] + 2 H+ [cytosol] + AMP [cytosol] + Lauroyl-CoA [cytosol]

12. lauroyl-CoA hydrolase, EC 3.1.2.2
   H2O + Lauroyl-CoA → H+ + CoA + ddca  (cytosol)
   Genes: NZ_CP035385_1_1106797_1106177

13. acyl-coenzyme A ligase, EC 6.2.1.3
   ATP + CoA + ddca → PPi + H+ + AMP + Lauroyl-CoA  (cytosol)

14. fatty-acid-CoA ligase (tetradecanoate transport via vectoral Co-A coupling), EC 6.2.1.3
   ATP [cytosol] + CoA [cytosol] + H+ [extracellular space] + Myristic acid [extracellular space] → PPi [cytosol] + 2 H+ [cytosol] + AMP [cytosol] + Myristoyl-CoA [cytosol]

15. myristoyl-CoA hydrolase, EC 3.1.2.2
   H2O + Myristoyl-CoA → H+ + CoA + Myristic acid  (cytosol)
   Genes: NZ_CP035385_1_1106797_1106177

16. acyl-coenzyme A ligase, EC 6.2.1.3
   ATP + CoA + Myristic acid → PPi + H+ + AMP + Myristoyl-CoA  (cytosol)

17. fatty-acid-CoA ligase (tetradecenoate transport via vectoral Co-A coupling), EC 6.2.1.3
   ATP [cytosol] + CoA [cytosol] + H+ [extracellular space] + tetradecenoate [extracellular space] → PPi [cytosol] + H+ [cytosol] + AMP [cytosol] + Tetradecenoyl-CoA [cytosol]

18. fatty-acid-CoA ligase (hexadecanoate transport via vectoral Co-A coupling), EC 6.2.1.3
   ATP [cytosol] + CoA [cytosol] + H+ [extracellular space] + Palmitate [extracellular space] → PPi [cytosol] + 2 H+ [cytosol] + AMP [cytosol] + Palmitoyl-CoA [cytosol]

19. Palmitoyl-CoA hydrolase, EC 3.1.2.2
   H2O + Palmitoyl-CoA → H+ + CoA + Palmitate  (cytosol)
   Genes: NZ_CP035385_1_1106797_1106177

20. Palmitate:CoA ligase (AMP-forming), EC 6.2.1.3
   ATP + CoA + Palmitate → PPi + H+ + AMP + Palmitoyl-CoA  (cytosol)

21. fatty-acid-CoA ligase (hexadecenoate transport via vectoral Co-A coupling), EC 6.2.1.3
   ATP [cytosol] + CoA [cytosol] + H+ [extracellular space] + hexadecenoate [extracellular space] → PPi [cytosol] + H+ [cytosol] + AMP [cytosol] + Hexadecenoyl-CoA [cytosol]

22. fatty-acid-CoA ligase (octadecanoate transport via vectoral Co-A coupling), EC 6.2.1.3
   ATP [cytosol] + CoA [cytosol] + H+ [extracellular space] + ocdca [extracellular space] → PPi [cytosol] + 2 H+ [cytosol] + AMP [cytosol] + strcoa [cytosol]

23. Stearoyl-CoA hydrolase, EC 3.1.2.2
   H2O + strcoa → H+ + CoA + ocdca  (cytosol)
   Genes: NZ_CP035385_1_1106797_1106177

24. acyl-coenzyme A ligase, EC 6.2.1.3
   ATP + CoA + ocdca → PPi + H+ + AMP + strcoa  (cytosol)

25. fatty-acid-CoA ligase (octadecenoate transport via vectoral Co-A coupling), EC 6.2.1.3
   ATP [cytosol] + CoA [cytosol] + H+ [extracellular space] + octadecenoate [extracellular space] → PPi [cytosol] + H+ [cytosol] + AMP [cytosol] + Octadecenoyl-CoA [cytosol]

26. fatty-acid-CoA ligase (hexanoate transport via vectoral Co-A coupling), EC 6.2.1.3
   ATP [cytosol] + CoA [cytosol] + H+ [extracellular space] + Hexanoate [extracellular space] → PPi [cytosol] + 2 H+ [cytosol] + AMP [cytosol] + Hexanoyl-CoA [cytosol]

27. fatty-acid-CoA ligase (octanoate transport via vectoral Co-A coupling), EC 6.2.1.3
   ATP [cytosol] + CoA [cytosol] + H+ [extracellular space] + octanoate [extracellular space] → PPi [cytosol] + 2 H+ [cytosol] + AMP [cytosol] + Octanoyl-CoA [cytosol]

28. octanoyl-CoA ligase, EC 6.2.1.3
   ATP + CoA + octanoate → PPi + H+ + AMP + Octanoyl-CoA  (cytosol)

29. fatty-acid--CoA ligase (octadecynoate), EC 6.2.1.3
   ATP + CoA + octadecynoate → PPi + AMP + Octadecynoyl-CoA  (cytosol)

30. fatty-acid--CoA ligase (Iso-C16:1), EC 6.2.1.3
   ATP + CoA + Fatty acid (Iso-C16:1) ⇌ PPi + H+ + AMP + Iso-C16:1 CoA  (cytosol)

31. fatty-acid--CoA ligase (anteiso-C17:1), EC 6.2.1.3
   ATP + CoA + Fatty acid (Anteiso-C17:1) ⇌ PPi + H+ + AMP + Anteiso-C17:1 CoA  (cytosol)

32. fatty-acid--CoA ligase (Iso-C17:1), EC 6.2.1.3
   ATP + CoA + Fatty acid (Iso-C17:1) ⇌ PPi + H+ + AMP + Iso-C17:1 CoA  (cytosol)

33. fatty-acid--CoA ligase (Iso-C14:0), EC 6.2.1.3
   ATP + CoA + fa1 → PPi + AMP + Iso-C14:0 CoA  (cytosol)

34. fatty-acid--CoA ligase (anteiso-C15:0), EC 6.2.1.3
   ATP + CoA + fa4 → PPi + AMP + Anteiso-C15:0 CoA  (cytosol)

35. fatty-acid--CoA ligase (Iso-C15:0), EC 6.2.1.3
   ATP + CoA + fa3 → PPi + AMP + Iso-C15:0 CoA  (cytosol)

36. fatty-acid--CoA ligase (Iso-C16:0), EC 6.2.1.3
   ATP + CoA + fa6 → PPi + AMP + Iso-C16:0 CoA  (cytosol)

37. fatty-acid--CoA ligase (Iso-C17:0), EC 6.2.1.3
   ATP + CoA + fa11 → PPi + AMP + Iso-C17:0 CoA  (cytosol)

38. Icosanoyl-CoA hydrolase, EC 3.1.2.2
   H2O + Icosanoyl-CoA → 2 H+ + CoA + Arachidic acid  (cytosol)
   Genes: NZ_CP035385_1_1106797_1106177

39. Oleoyl-CoA hydrolase, EC 3.1.2.2
   H2O + Oleoyl-CoA → H+ + CoA + Oleate  (cytosol)
   Genes: NZ_CP035385_1_1106797_1106177

40. acyl coa transferase (c18:1(c9)), EC 6.2.1.3
   ATP + CoA + Oleate → PPi + H+ + AMP + cis-octadec-9-enoyl-coa  (cytosol)

41. Linoleoyl-CoA hydrolase, EC 3.1.2.2
   H2O + Linoleoyl-CoA → 2 H+ + CoA + Linoleate  (cytosol)
   Genes: NZ_CP035385_1_1106797_1106177

42. rxn11713, EC 3.1.2.2
   H2O + alpha-Linolenoyl-CoA → 2 H+ + CoA + Linolenate  (cytosol)
   Genes: NZ_CP035385_1_1106797_1106177

43. rxn11714, EC 3.1.2.2
   H2O + (5Z,8Z,11Z,14Z,17Z)-Icosapentaenoyl-CoA → 2 H+ + CoA + Eicosapentaenoic acid  (cytosol)
   Genes: NZ_CP035385_1_1106797_1106177

44. rxn11715, EC 3.1.2.2
   H2O + (4Z,7Z,10Z,13Z,16Z,19Z)-Docosahexaenoyl-CoA → 2 H+ + CoA + Docosahexaenoic acid  (cytosol)
   Genes: NZ_CP035385_1_1106797_1106177

45. rxn11716, EC 3.1.2.2
   H2O + gamma-Linolenoyl-CoA → 2 H+ + CoA + Gamolenic acid  (cytosol)
   Genes: NZ_CP035385_1_1106797_1106177

46. rxn11717, EC 3.1.2.2
   H2O + 8,11,14-Icosatrienoyl-CoA → 2 H+ + CoA + 8,11,14-Icosatrienoate  (cytosol)
   Genes: NZ_CP035385_1_1106797_1106177

47. rxn11718, EC 3.1.2.2
   H2O + Arachidonyl-CoA → 2 H+ + CoA + Arachidonate  (cytosol)
   Genes: NZ_CP035385_1_1106797_1106177

Subsystem: stearate biosynthesis I (animals and fungi)